# De Novo Triacylglycerol Biosynthesis TG(i-20:0/i-15:0/18:0) (SMP0040453, PW041357)

Organism: Homo sapiens
Category: Metabolite Pathway / Metabolic

## Description
A triglyceride (TG, triacylglycerol, TAG, or triacylglyceride) is an ester derived from glycerol and three fatty acids. Triglycerides are the main constituents of body fat in humans and other animals, as well as vegetable fat. They are also present in the blood to enable the bidirectional transference of adipose fat and blood glucose from the liver, and are a major component of human skin oils. (Wikipedia) De novo biosynthesis of triglycerides is also known as the phosphatidic acid pathway, and it is mainly associated with the liver and adipose tissue. All membrane-localized enzymes are coloured dark green in the image. First, dihydroxyacetone phosphate (or glycerone phosphate) from glycolysis is used by the cytosolic enzyme glycerol-3-phosphate dehydrogenase [NAD(+)] to synthesize sn-glycerol 3-phosphate. Second, the mitochondrial outer membrane enzyme glycerol-3-phosphate acyltransferase esterifies an acyl-group to the sn-1 position of sn-glycerol 3-phosphate to form 1-acyl-sn-glycerol 3-phosphate (lysophosphatidic acid or LPA). The next three steps are localized to the endoplasmic reticulum membrane. The enzyme 1-acyl-sn-glycerol-3-phosphate acyltransferase converts LPA into phosphatidic acid (1,2-diacyl-sn-glycerol 3-phosphate) by esterifying an acyl-group to the sn-2 position of the glycerol backbone. Next, magnesium-dependent phosphatidate phosphatase catalyzes the conversion of phosphatidic acid into diacylglycerol. Last, the enzyme diacylglycerol O-acyltransferase synthesizes triacylglycerol from diacylglycerol and a fatty acyl-CoA.

## Reactions and transport
1. NADH + Dihydroxyacetone phosphate + Hydrogen Ion => NAD + Glycerol 3-phosphate; enzyme: Glycerol-3-phosphate dehydrogenase [NAD(+)], cytoplasmic (GPD1)
2. Isoeicosanoyl-CoA + Glycerol 3-phosphate => Coenzyme A + LPA(i-20:0/0:0); enzyme: Glycerol-3-phosphate acyltransferase 1, mitochondrial (GPAM)
3. LPA(i-20:0/0:0) + Isopentadecanoyl-CoA => Coenzyme A + PA(i-20:0/i-15:0); enzyme: 1-acyl-sn-glycerol-3-phosphate acyltransferase alpha (AGPAT1)
4. Water + PA(i-20:0/i-15:0) => DG(i-20:0/i-15:0/0:0) + Phosphate; enzyme: Phosphatidate phosphatase LPIN1 (LPIN1)
5. DG(i-20:0/i-15:0/0:0) + Stearoyl-CoA => Coenzyme A + TG(i-20:0/i-15:0/18:0); enzyme: Diacylglycerol O-acyltransferase 1 (DGAT1)

## Linked pathways
Glycolysis via Dihydroxyacetone phosphate

## Proteins
Glycerol-3-phosphate acyltransferase 1, mitochondrial (GPAM, Q9HCL2); Glycerol-3-phosphate dehydrogenase [NAD(+)], cytoplasmic (GPD1, P21695); 1-acyl-sn-glycerol-3-phosphate acyltransferase alpha (AGPAT1, Q99943); Diacylglycerol O-acyltransferase 1 (DGAT1, O75907); Phosphatidate phosphatase LPIN1 (LPIN1, Q14693)

## Metabolites
Coenzyme A; DG(i-20:0/i-15:0/0:0); Dihydroxyacetone phosphate; Glycerol 3-phosphate; Hydrogen Ion; Isoeicosanoyl-CoA; Isopentadecanoyl-CoA; LPA(i-20:0/0:0); NAD; NADH; PA(i-20:0/i-15:0); Phosphate; Stearoyl-CoA; TG(i-20:0/i-15:0/18:0); Water

## References
PMID 18238778, PMID 21873652, PMID 16214399, PMID 8944226, PMID 24549054, PMID 7772607, PMID 14702039, PMID 17974005